Ubiquinone and other terpenoid-quinone biosynthesis in Ligilactobacillus agilis
Subsystem of Lactobacillus agilis strain UMNLA1 (Tjmoutinho/Lactobacillus), a genome-scale metabolic model of Ligilactobacillus agilis. It holds 9 reactions and 9 genes.
The model file names no subsystems; reactions are grouped by the subsystem or pathway that their identifiers have in BiGG, VMH, KEGG or MetaCyc, so a group may be only a fragment of its pathway.

1. L-Tyrosine:2-oxoglutarate aminotransferase (rxn00527_c), EC 2.6.1.1, 2.6.1.5, 2.6.1.57
   2-Oxoglutarate + L-Tyrosine ⇌ L-Glutamate + p-hydroxyphenylpyruvate  (cytosol)
   Genes: (1601_._19_._peg_._108 or 1601_._19_._peg_._141 or 1601_._19_._peg_._147 or 1601_._19_._peg_._411 or 1601_._19_._peg_._785) or 1601_._19_._peg_._240 or 1601_._19_._peg_._242

2. O-Succinylbenzoate:CoA ligase (AMP-forming) (rxn02831_c), EC 6.2.1.26
   ATP + CoA + Succinylbenzoate → PPi + AMP + H+ + Succinylbenzoyl-CoA  (cytosol)
   Genes: 1601_._19_._peg_._1650

3. 4-(2-carboxyphenyl)-4-oxobutanoyl-CoA dehydratase (cyclizing) (rxn05024_c), EC 4.1.3.36
   H+ + Succinylbenzoyl-CoA → H2O + 1,4-Dihydroxy-2-naphthoyl-CoA  (cytosol)
   Genes: 1601_._19_._peg_._1651

4. rxn03397_c, EC 2.1.1.201
   S-Adenosyl-L-methionine + 2-Octaprenyl-6-methoxy-1,4-benzoquinone → S-Adenosyl-homocysteine + H+ + 2-Octaprenyl-3-methyl-6-methoxy-1,4-benzoquinone  (cytosol)

5. 2-Octaprenyl-3-methyl-6-methoxy-1,4-benzoquinone ,NADPH2:oxygen oxidoreductase (rxn04139_c), EC 1.14.13.-
   NADPH + O2 + H+ + 2-Octaprenyl-3-methyl-6-methoxy-1,4-benzoquinone → H2O + NADP + 2-Octaprenyl-3-methyl-5-hydroxy-6-methoxy-1,4-benzoquinone  (cytosol)

6. 3-demethylubiquinone-9 3-o-methyltransferase (rxn11946_c), EC 2.1.1.64
   S-Adenosyl-L-methionine + 2-Octaprenyl-3-methyl-5-hydroxy-6-methoxy-1,4-benzoquinone → S-Adenosyl-homocysteine + H+ + Ubiquinone-8  (cytosol)

7. S-adenosyl-L-methionine:3-(all-trans-octaprenyl)benzene-1,2-diol 2-O-methyltransferase (rxn03395_c), EC 2.1.1.222
   S-Adenosyl-L-methionine + 2-Octaprenyl-6-hydroxyphenol → S-Adenosyl-homocysteine + H+ + 2-Octaprenyl-6-methoxyphenol  (cytosol)

8. all-trans-octaprenyl-diphosphate:4-hydroxybenzoate 3-octaprenyltransferase (rxn03893_c), EC 2.5.1.-, 2.5.1.39
   4-Hydroxybenzoate + Farnesylfarnesylgeraniol → PPi + H+ + 3-Octaprenyl-4-hydroxybenzoate  (cytosol)

9. 3-octaprenyl-4-hydroxybenzoate carboxy-lyase (rxn03393_c), EC 4.1.1.-
   H+ + 3-Octaprenyl-4-hydroxybenzoate → CO2 + 2-Octaprenylphenol  (cytosol)

Genes: 1601_._19_._peg_._108, 1601_._19_._peg_._141, 1601_._19_._peg_._147, 1601_._19_._peg_._411, 1601_._19_._peg_._785, 1601_._19_._peg_._240, 1601_._19_._peg_._242, 1601_._19_._peg_._1651, 1601_._19_._peg_._1650